One subsystem of Path2Models BMID000000140735, a genome-scale metabolic model of Alicyclobacillus acidocaldarius subsp. acidocaldarius (strain ATCC 27009 / DSM 446 / 104-1A): 25 reactions and 16 genes.
The model assigns no subsystems; reactions are grouped by the KEGG pathway of their KEGG reaction, so a group may be only a fragment of its pathway. Arrows are two-way because the pipeline did not curate directions.

1. Butanoyl-CoA:oxygen 2-oxidoreductase, EC 1.3.3.6, 1.3.8.1, 1.3.8.7, 1.3.99.-, 1.3.99.2, 1.3.99.3
   H(+) + crotonoyl-CoA(4-) + FADH2 ⇌ H(+) + butanoyl-CoA + FAD  (intracellular)
   Genes: Aaci_0144 or Aaci_0158

2. butanoyl-CoA:acetyl-CoA C-butanoyltransferase, EC 2.3.1.155, 2.3.1.16, 2.3.1.9
   CoA + 3-oxohexanoyl-CoA ⇌ acetyl-CoA(4-) + butanoyl-CoA  (intracellular)
   Genes: Aaci_2058 or Aaci_1595

3. Hexanoyl-CoA:acetyl-CoA C-acyltransferase, EC 2.3.1.155, 2.3.1.16, 2.3.1.9
   CoA + 3-oxooctanoyl-CoA ⇌ acetyl-CoA(4-) + hexanoyl-CoA  (intracellular)
   Genes: Aaci_1595

4. Octanoyl-CoA:acetyl-CoA C-acyltransferase, EC 2.3.1.155, 2.3.1.16, 2.3.1.9
   CoA + 3-oxodecanoyl-CoA ⇌ acetyl-CoA(4-) + octanoyl-CoA(4-)  (intracellular)
   Genes: Aaci_1595

5. Decanoyl-CoA:acetyl-CoA C-acyltransferase, EC 2.3.1.155, 2.3.1.16, 2.3.1.9
   CoA + 3-oxolauroyl-CoA ⇌ acetyl-CoA(4-) + decanoyl-CoA  (intracellular)
   Genes: Aaci_1595

6. Lauroyl-CoA:acetyl-CoA C-acyltransferase, EC 2.3.1.155, 2.3.1.16, 2.3.1.9
   CoA + 3-oxotetradecanoyl-CoA ⇌ acetyl-CoA(4-) + lauroyl-CoA(4-)  (intracellular)
   Genes: Aaci_1595

7. myristoyl-CoA:acetylCoA C-myristoyltransferase, EC 2.3.1.155, 2.3.1.16, 2.3.1.9
   CoA + 3-oxopalmitoyl-CoA(4-) ⇌ acetyl-CoA(4-) + myristoyl-CoA(4-)  (intracellular)
   Genes: Aaci_1595

8. Acetyl-CoA:acetyl-CoA C-acetyltransferase, EC 2.3.1.16, 2.3.1.9
   CoA + acetoacetyl-CoA(4-) ⇌ 2 acetyl-CoA(4-)  (intracellular)
   Genes: Aaci_2058

9. Tetradecanoyl-CoA:(acceptor) 2,3-oxidoreductase, EC 1.3.3.6, 1.3.8.7, 1.3.8.8, 1.3.8.9, 1.3.99.-, 1.3.99.13, 1.3.99.3
   H(+) + myristoyl-CoA(4-) + FAD ⇌ H(+) + FADH2 + trans-tetradec-2-enoyl-CoA  (intracellular)
   Genes: Aaci_0144 or Aaci_0158

10. Lauroyl-CoA:(acceptor) 2,3-oxidoreductase, EC 1.3.3.6, 1.3.8.7, 1.3.8.8, 1.3.99.-, 1.3.99.13, 1.3.99.3
   H(+) + lauroyl-CoA(4-) + FAD ⇌ H(+) + FADH2 + trans-dodec-2-enoyl-CoA(4-)  (intracellular)
   Genes: Aaci_0144 or Aaci_0158

11. Decanoyl-CoA:(acceptor) 2,3-oxidoreductase, EC 1.3.3.6, 1.3.8.7, 1.3.8.8, 1.3.99.-, 1.3.99.13, 1.3.99.3
   H(+) + FADH2 + trans-dec-2-enoyl-CoA ⇌ H(+) + decanoyl-CoA + FAD  (intracellular)
   Genes: Aaci_0144 or Aaci_0158

12. Octanoyl-CoA:oxygen 2-oxidoreductase, EC 1.3.3.6, 1.3.8.7, 1.3.8.8, 1.3.99.-, 1.3.99.13, 1.3.99.3
   H(+) + octanoyl-CoA(4-) + FAD ⇌ H(+) + FADH2 + trans-oct-2-enoyl-CoA  (intracellular)
   Genes: Aaci_0144 or Aaci_0158

13. Hexanoyl-CoA:(acceptor) 2,3-oxidoreductase, EC 1.3.3.6, 1.3.8.1, 1.3.8.7, 1.3.8.8, 1.3.99.-, 1.3.99.13, 1.3.99.2, 1.3.99.3
   H(+) + FADH2 + trans-hex-2-enoyl-CoA ⇌ H(+) + hexanoyl-CoA + FAD  (intracellular)
   Genes: Aaci_0144 or Aaci_0158

14. Long-chain-fatty-acid:[acyl-carrier-protein] ligase (AMP-forming), EC 6.2.1.20
   ATP + oleate + holo-[acyl-carrier protein] ⇌ diphosphate(3-) + AMP + acyl-[acyl-carrier protein]  (intracellular)
   Genes: Aaci_2452

15. Palmitate:CoA ligase (AMP-forming), EC 6.2.1.12, 6.2.1.3
   diphosphate(3-) + AMP + palmitoyl-CoA ⇌ palmitate + CoA + ATP  (intracellular)
   Genes: Aaci_1597 or Aaci_2035

16. Palmitoyl-CoA:oxygen 2-oxidoreductase, EC 1.3.3.6, 1.3.8.7, 1.3.8.8, 1.3.8.9, 1.3.99.-, 1.3.99.13, 1.3.99.3
   H(+) + palmitoyl-CoA + FAD ⇌ H(+) + FADH2 + (E)-hexadec-2-enoyl-CoA  (intracellular)
   Genes: Aaci_0144 or Aaci_0158

17. (S)-3-Hydroxybutanoyl-CoA:NAD+ oxidoreductase, EC 1.1.1.157, 1.1.1.211, 1.1.1.35
   H(+) + NADH(2-) + acetoacetyl-CoA(4-) ⇌ (S)-3-hydroxybutanoyl-CoA(4-) + NAD(+)  (intracellular)
   Genes: Aaci_1594 or Aaci_1250 or Aaci_2065

18. (S)-hydroxyhexanoyl-CoA:NAD+ oxidoreductase, EC 1.1.1.211, 1.1.1.35
   H(+) + NADH(2-) + 3-oxohexanoyl-CoA ⇌ (S)-3-hydroxyhexanoyl-CoA + NAD(+)  (intracellular)
   Genes: Aaci_1594

19. (S)-hydroxyoctanoyl-CoA:NAD+ oxidoreductase, EC 1.1.1.211, 1.1.1.35
   H(+) + NADH(2-) + 3-oxooctanoyl-CoA ⇌ (S)-3-hydroxyoctanoyl-CoA + NAD(+)  (intracellular)
   Genes: Aaci_1594

20. (S)-hydroxydecanoyl-CoA:NAD+ oxidoreductase, EC 1.1.1.211, 1.1.1.35
   H(+) + NADH(2-) + 3-oxodecanoyl-CoA ⇌ (S)-3-hydroxydecanoyl-CoA + NAD(+)  (intracellular)
   Genes: Aaci_1594

21. (S)-3-hydroxydodecanoyl-CoA:NAD+ oxidoreductase, EC 1.1.1.211, 1.1.1.35
   H(+) + NADH(2-) + 3-oxolauroyl-CoA ⇌ (S)-3-hydroxylauroyl-CoA + NAD(+)  (intracellular)
   Genes: Aaci_1594

22. primary_alcohol:NAD+ oxidoreductase, EC 1.1.1.1, 1.1.1.71
   H(+) + NADH(2-) + aldehyde ⇌ NAD(+) + a primary alcohol  (intracellular)
   Genes: Aaci_0919 or Aaci_0920 or Aaci_2394

23. (S)-3-Hydroxytetradecanoyl-CoA:NAD+ oxidoreductase, EC 1.1.1.211, 1.1.1.35
   H(+) + NADH(2-) + 3-oxotetradecanoyl-CoA ⇌ (S)-3-hydroxytetradecanoyl-CoA + NAD(+)  (intracellular)
   Genes: Aaci_1594

24. Aldehyde:NAD+ oxidoreductase, EC 1.2.1.3, 1.2.1.5
   H2O + aldehyde + NAD(+) ⇌ 2 H(+) + NADH(2-) + fatty acid anion  (intracellular)
   Genes: Aaci_0316 or Aaci_0749 or Aaci_1057

25. (S)-3-Hydroxyhexadecanoyl-CoA:NAD+ oxidoreductase, EC 1.1.1.211, 1.1.1.35
   H(+) + NADH(2-) + 3-oxopalmitoyl-CoA(4-) ⇌ NAD(+) + (S)-3-hydroxypalmitoyl-CoA  (intracellular)
   Genes: Aaci_1594

Subsystem: Fatty acid degradation